AGORA2 Helicobacter pylori HP250ASi: Citric acid cycle
Organism: Helicobacter pylori HP250ASi
15 reactions and 17 genes.
Reactions are grouped by the subsystem they have in other AGORA2 strains.

1. aconitase (half-reaction A, Citrate hydro-lyase) (ACONTa), EC 4.2.1.3
   Citrate ⇌ cis-Aconitate + H2O  (cytoplasm)
   Genes: HMPREF1441_RS06470
   MetaNetX MNXR443

2. aconitase (half-reaction B, Isocitrate hydro-lyase) (ACONTb), EC 4.2.1.3
   cis-Aconitate + H2O ⇌ Isocitrate  (cytoplasm)
   Genes: HMPREF1441_RS06470
   MetaNetX MNXR30609

3. Isocitrate Dehydrogenase (NADP) (ICDHy), EC 1.1.1.42
   Isocitrate + NADP+ → 2-Oxoglutarate + CO2 + NADPH  (cytoplasm)
   Genes: 1159069.3.1214_7.peg

4. 2-oxoglutarate synthase (rev) (OOR2r), EC 1.2.7.3
   CO2 + Reduced ferredoxin + Succinyl-CoA ⇌ 2-Oxoglutarate + CoA + Oxidized ferredoxin + H+  (cytoplasm)
   Genes: 1159069.3.330_15.peg or 1159069.3.331_14.peg or 1159069.3.332_16.peg
   MetaNetX MNXR84838

5. Oxaloacetate synthase, reversible (OAASr), EC 2.3.3.1, 2.3.3.3, 4.1.3.7
   Citrate + CoA + H+ ⇌ Acetyl-CoA + H2O + Oxaloacetate  (cytoplasm)
   Genes: 1159069.3.1215.peg
   MetaNetX MNXR1298

6. (S)-Malate:FAD oxidoreductase (MALFADO), EC 1.1.5.4
   FAD + L-malate ⇌ FADH2 + Oxaloacetate  (cytoplasm)
   Genes: HMPREF1441_RS07120 or WP_000061426.1
   MetaNetX MNXR82305

7. ITP oxaloacetate carboxy lyase adding ITP phosphoenolpyruvate forming, irreversible (OAACLi)
   ITP(3-) + Oxaloacetate → CO2 + IDP(3-) + Phosphoenolpyruvate  (cytoplasm)
   Genes: WP_001949829.1 or HMPREF1441_RS06160

8. succinate dehyrdogenase (SUCD4), EC 1.3.99.1
   FADH2 + Ubiquinone-8 ⇌ FAD + Ubiquinol-8  (cytoplasm)
   Genes: HMPREF1441_RS05255 and HMPREF1441_RS05250
   MetaNetX MNXR84240

9. fumarate reductase (FRD2), EC 1.3.99.1
   Fumarate + Menaquinol 8 → Menaquinone 8 + Succinate  (cytoplasm)
   Genes: 1159069.3.774_22.peg or 1159069.3.775_25.peg
   MetaNetX MNXR26704

10. Malate dehydrogenase (menaquinone 8 as acceptor) (MDH3), EC 1.1.5.4
   L-malate + Menaquinone 8 → Menaquinol 8 + Oxaloacetate  (cytoplasm)
   Genes: 1159069.3.1149_40.peg
   MetaNetX MNXR26688

11. succinate dehydrogenase (SUCD1), EC 1.3.5.2
   FAD + Succinate ⇌ FADH2 + Fumarate  (cytoplasm)
   Genes: (HMPREF1441_RS05255 and HMPREF1441_RS05250 and unknown gene) or WP_001949760.1
   MetaNetX MNXR82874

12. fumarate reductase (FRD3), EC 1.3.99.1
   2-Demethylmenaquinol 8 + Fumarate → 2-Demethylmenaquinone 8 + Succinate  (cytoplasm)
   Genes: 1159069.3.774_22.peg or 1159069.3.775_25.peg
   MetaNetX MNXR69006

13. fumarate reductase (FRD7), EC 1.3.99.1
   Fumarate + Ubiquinol-8 → Ubiquinone-8 + Succinate  (cytoplasm)

14. Fumarase (FUM), EC 4.2.1.2
   Fumarate + H2O ⇌ L-malate  (cytoplasm)
   Genes: 1159069.3.1484_36.peg
   Rhea 12463; KEGG R01082; MetaNetX MNXR99705

15. Malate dehydrogenase (ubiquinone 8 as acceptor) (MDH2), EC 1.1.5.4
   L-malate + Ubiquinone-8 → Oxaloacetate + Ubiquinol-8  (cytoplasm)
   Genes: 1159069.3.1149_40.peg
   MetaNetX MNXR69427